# Propanoyl-CoA Degradation (PW529343)

Organism: Escherichia coli DH1
Category: Metabolic
Propagated by homology from PW002057

## Description
The degradation of propanoyl-CoA starts with propanoyl-CoA undergoing a decarboxylase reaction by reacting with hydrogen carbonate and ATP resulting in the release of a phosphate, an ADP, a hydrogen ion and an S-methylmalonyl-CoA. This compound in turn reacts through an epimerase reaction resulting in the release of a R-methylmalonyl-CoA. This compound in turn can undergo a reversible reaction through a methylmalonyl-CoA mutase resulting in the release of a succinyl-CoA. This compound can be converted back to R-methylmalonyl-CoA through a methylmalonyl-CoA mutase. Methylmalonyl-CoA can then be converted into propanoyl-CoA through a methylmalonyl CoA decarboxylase . This compound in turn reacts with a succinate through a propionyl-CoA succinate CoA transferase resulting in the release of a propanoate and a succinyl-CoA.